AGORA2 Escherichia coli DEC8D: Cell wall biosynthesis
Organism: Escherichia coli DEC8D
39 reactions and 37 genes.

- CMP + 2 H+ + Plasmenylethanolamine <-> 1-Alkenyl-2-acylglycerol + CDP-ethanolamine(1-) in the cytosol. R07384, encoded by WP_000964126.1 or ECDEC8D_RS24160.
- Ethanolamine -> Acetaldehyde + Ammonium in the cytosol. Ethanolamine ammonia-lyase (EC 4.3.1.7), encoded by (ECDEC8D_RS10725 or WP_000769961.1) or (WP_000372364.1 or ECDEC8D_RS10730) or (ECDEC8D_RS17485 or WP_000423729.1).
- Ethanolamine + phosphate -> (2-Aminoethyl)phosphonate + Hydrogen peroxide in the cytosol. Ethanolamine phosphorylase (EC 4.99.1.-), encoded by ECDEC8D_RS05160.
- Acetyl-CoA + D-Glucosamine 1-phosphate -> N-Acetyl-D-glucosamine 1-phosphate + CoA + H+ in the cytosol. glucosamine-1-phosphate N-acetyltransferase (EC 2.3.1.157), encoded by 868173.3.3409_5_4.peg.
- ATP + Ammonium + Undecaprenyl-diphospho-N-acetylmuramoyl-(N-acetylglucosamine)-L-alanyl-D-glutamyl-L-lysyl-D-alanyl-D-alanine -> ADP + H+ + phosphate + Undecaprenyl-diphospho-N-acetylmuramoyl-(N-acetylglucosamine)-L-alanyl-D-glutaminyl-L-lysyl-D-alanyl-D-alanine in the cytosol. glutamine synthetase (uaaAgld) (EC 6.3.1.2), encoded by ECDEC8D_RS02400.
- 3-hydroxyadipyl-CoA + NAD+ -> 2 H+ + NADH + 3-Oxoadipyl-CoA in the cytosol. 3-hydroxybutyryl-CoA dehydrogenase (EC 1.1.1.157), no gene assigned.
- Glycerol 3-phosphate + fa6coa,Iso-C16:0 CoA Isohexadecanoyl-CoA <-> 1-hexadecanoyl-sn-glycerol 3-phosphate + CoA in the cytosol. Hexadecanoyl(palmitoyl)-glycerol-3-phosphate O-acyltransferase, encoded by (WP_001272796.1 or ECDEC8D_RS02050) or (ECDEC8D_RS06910 and ECDEC8D_RS17930).
- D-Glucosamine 1-phosphate <-> D-Glucosamine 6-phosphate in the cytosol. phosphoglucosamine mutase (EC 5.4.2.10), encoded by 868173.3.4208_3.peg.
- Glycerol 3-phosphate + Stearoyl-CoA (n-C18:0CoA) -> 1-octadecanoyl-sn-glycerol 3-phosphate + CoA in the cytosol. Stearoyl-glycerol-3-phosphate O-acyltransferase, encoded by (WP_001272796.1 or ECDEC8D_RS02050) or (ECDEC8D_RS17930 and ECDEC8D_RS06910).
- Glycerol 3-phosphate + Tetradecanoyl-CoA (n-C14:0CoA) <-> 1-tetradecanoyl-sn-glycerol 3-phosphate + CoA in the cytosol. Tetradecanoyl-CoA(myristoyl)-glycerol-3-phosphate O-acyltransferase, encoded by (WP_001272796.1 or ECDEC8D_RS02050) or (ECDEC8D_RS06910 and ECDEC8D_RS17930).
- dTDP-4-dehydro-6-deoxy-alpha-D-glucose(2-) + L-glutamate -> 2-Oxoglutarate + dTDP-4-amino-4,6-dideoxy-D-galactose in the cytosol. dTDP-4-amino-4,6-dideoxy-D-glucose transaminase (EC 2.6.1.59), encoded by ECDEC8D_RS03370.
- Acetyl-CoA + dTDP-4-amino-4,6-dideoxy-D-galactose -> CoA + dTDP-4-acetamido-4,6-dideoxy-D-galactose + H+ in the cytosol. dTDP-4-amino-4,6-dideoxy-D-glucose acetyltransferase (EC 2.3.1.210), encoded by ECDEC8D_RS03375.
- dTDP-4-dehydro-6-deoxy-alpha-D-glucose(2-) -> dTDP-4-dehydro-6-deoxy-L-mannose(2-) in the cytosol. DTDP-4-Dehydrorhamnose 3, 5-Epimerase (EC 5.1.3.13), no gene assigned.
- Myristoyllipoteichoic acid (n=24), linked, unsubstituted + 24 UDP-N-acetyl-alpha-D-glucosamine(2-) <-> 24 H+ + Myristoyllipoteichoic acid (n=24), linked, N-acetyl-D-glucosamine + 24 UDP in the cytosol. myristoyl-lipoteichoic acid synthesis (n=24), linked, N-acetylglucosamine substituted (EC 2.7.8.-), encoded by ECDEC8D_RS03405.
- Palmitoyllipoteichoic acid (n=24), linked, unsubstituted + 24 UDP-N-acetyl-alpha-D-glucosamine(2-) <-> 24 H+ + Palmitoyllipoteichoic acid (n=24), linked, N-acetyl-D-glucosamine + 24 UDP in the cytosol. palmitoyl-lipoteichoic acid synthesis (n=24), linked, N-acetylglucosamine substituted (EC 2.7.8.-), encoded by ECDEC8D_RS03405.
- Stearoyllipoteichoic acid (n=24), linked, unsubstituted + 24 UDP-N-acetyl-alpha-D-glucosamine(2-) <-> 24 H+ + Stearoyllipoteichoic acid (n=24), linked, N-acetyl-D-glucosamine + 24 UDP in the cytosol. stearoyl-lipoteichoic acid synthesis (n=24), linked, N-acetylglucosamine substituted (EC 2.7.8.-), encoded by ECDEC8D_RS03405.
- Anteisopentadecanoyllipoteichoic acid (n=24), linked, unsubstituted + 24 UDP-N-acetyl-alpha-D-glucosamine(2-) <-> Anteisopentadecanoyllipoteichoic acid (n=24), linked, N-acetyl-D-glucosamine + 24 H+ + 24 UDP in the cytosol. anteisopentadecanoyl-lipoteichoic acid synthesis (n=24), linked, N-acetylglucosamine substituted (EC 2.7.8.-), encoded by ECDEC8D_RS03405.
- Anteisoheptadecanoyllipoteichoic acid (n=24), linked, unsubstituted + 24 UDP-N-acetyl-alpha-D-glucosamine(2-) <-> Anteisoheptadecanoyllipoteichoic acid (n=24), linked, N-acetyl-D-glucosamine + 24 H+ + 24 UDP in the cytosol. anteisoheptadecanoyl-lipoteichoic acid synthesis (n=24), linked, N-acetylglucosamine substituted (EC 2.7.8.-), encoded by ECDEC8D_RS03405.
- Isotetradecanoyllipoteichoic acid (n=24), linked, unsubstituted + 24 UDP-N-acetyl-alpha-D-glucosamine(2-) <-> 24 H+ + Isotetradecanoyllipoteichoic acid (n=24), linked, N-acetyl-D-glucosamine + 24 UDP in the cytosol. isotetradecanoyl-lipoteichoic acid synthesis (n=24), linked, N-acetylglucosamine substituted (EC 2.7.8.-), encoded by ECDEC8D_RS03405.
- Isopentadecanoyllipoteichoic acid (n=24), linked, unsubstituted + 24 UDP-N-acetyl-alpha-D-glucosamine(2-) <-> 24 H+ + Isopentadecanoyllipoteichoic acid (n=24), linked, N-acetyl-D-glucosamine + 24 UDP in the cytosol. isopentadecanoyl-lipoteichoic acid synthesis (n=24), linked, N-acetylglucosamine substituted (EC 2.7.8.-), encoded by ECDEC8D_RS03405.
- Isohexadecanoyllipoteichoic acid (n=24), linked, unsubstituted + 24 UDP-N-acetyl-alpha-D-glucosamine(2-) <-> 24 H+ + Isohexadecanoyllipoteichoic acid (n=24), linked, N-acetyl-D-glucosamine + 24 UDP in the cytosol. isohexadecanoyl-lipoteichoic acid synthesis (n=24), linked, N-acetylglucosamine substituted (EC 2.7.8.-), encoded by ECDEC8D_RS03405.
- Isoheptadecanoyllipoteichoic acid (n=24), linked, unsubstituted + 24 UDP-N-acetyl-alpha-D-glucosamine(2-) <-> 24 H+ + Isoheptadecanoyllipoteichoic acid (n=24), linked, N-acetyl-D-glucosamine + 24 UDP in the cytosol. isoheptadecanoyl-lipoteichoic acid synthesis (n=24), linked, N-acetylglucosamine substituted (EC 2.7.8.-), encoded by ECDEC8D_RS03405.
- H+ + NADPH + UDP-N-acetyl-3-O-(1-carboxyvinyl)-D-glucosamine -> NADP+ + UDP-N-acetylmuramate in the cytosol. UDP-N-acetylenolpyruvoylglucosamine reductase (EC 1.1.1.158), encoded by ECDEC8D_RS05530 or WP_001016695.1.
- L-alanine + ATP + UDP-N-acetylmuramate -> ADP + H+ + phosphate + UDP-N-acetylmuramoyl-L-alanine in the cytosol. UDP-N-acetylmuramoyl-L-alanine synthetase (EC 6.3.2.8), encoded by ECDEC8D_RS24140 or (WP_000919226.1 or WP_000044868.1).
- ATP + D-Glutamate + UDP-N-acetylmuramoyl-L-alanine -> ADP + H+ + phosphate + UDP-N-acetylmuramoyl-L-alanyl-D-glutamate in the cytosol. UDP-N-acetylmuramoyl-L-alanyl-D-glutamate synthetase (EC 6.3.2.9), encoded by ECDEC8D_RS24155.
- ATP + L-lysine + UDP-N-acetylmuramoyl-L-alanyl-D-glutamate <-> ADP + H+ + phosphate + UDP-N-acetylmuramoyl-L-alanyl-alpha-D-glutamyl-L-lysine in the cytosol. UDP-N-acetylmuramoyl-L-alanyl-D-glutamate:L-lysine ligase, encoded by ECDEC8D_RS07710 or WP_000192748.1.
- meso-2,6-Diaminoheptanedioate + ATP + UDP-N-acetylmuramoyl-L-alanyl-D-glutamate -> ADP + H+ + phosphate + UDP-N-acetylmuramoyl-L-alanyl-D-gamma-glutamyl-meso-2,6-diaminopimelate in the cytosol. UDP-N-acetylmuramoyl-L-alanyl-D-glutamyl-meso-2,6-diaminopimelate synthetase (EC 6.3.2.13), encoded by ECDEC8D_RS24170.
- D-Alanyl-D-alanine + ATP + UDP-N-acetylmuramoyl-L-alanyl-D-gamma-glutamyl-meso-2,6-diaminopimelate -> ADP + H+ + phosphate + UDP-N-acetylmuramoyl-L-alanyl-D-glutamyl-meso-2,6-diaminopimeloyl-D-alanyl-D-alanine in the cytosol. UDP-N-acetylmuramoyl-L-alanyl-D-glutamyl-meso-2,6-diaminopimeloyl-D-alanyl-D-alanine synthetase (EC 6.3.2.15), no gene assigned.
- Undecaprenyl phosphate + UDP-N-acetylmuramoyl-L-alanyl-D-glutamyl-meso-2,6-diaminopimeloyl-D-alanyl-D-alanine -> Undecaprenyl-diphospho-N-acetylmuramoyl-L-alanyl-D-glutamyl-meso-2,6-diaminopimeloyl-D-alanyl-D-alanine + UMP in the cytosol. phospho-N-acetylmuramoyl-pentapeptide-transferase (meso-2,6-diaminopimelate) (EC 2.7.8.13), encoded by WP_000964126.1 or ECDEC8D_RS24160.
- UDP-N-acetyl-alpha-D-glucosamine(2-) + Undecaprenyl-diphospho-N-acetylmuramoyl-L-alanyl-D-glutamyl-meso-2,6-diaminopimeloyl-D-alanyl-D-alanine -> H+ + Undecaprenyl-diphospho-N-acetylmuramoyl-(N-acetylglucosamine)-L-ala-D-glu-meso-2,6-diaminopimeloyl-D-ala-D-ala + UDP in the cytosol. UDP-N-acetylglucosamine-N-acetylmuramyl-(pentapeptide)pyrophosphoryl-undecaprenol N-acetylglucosamine transferase (EC 2.4.1.227), encoded by WP_000016559.1 or ECDEC8D_RS24145.
- ATP + Ammonium + Undecaprenyl-diphospho-N-acetylmuramoyl-(N-acetylglucosamine)-L-ala-D-glu-meso-2,6-diaminopimeloyl-D-ala-D-ala -> ADP + H+ + phosphate + Undecaprenyl-diphospho-N-acetylmuramoyl-(N-acetylglucosamine)-L-alanyl-D-glutaminyl-meso-2,6-diaminopimeloyl-D-alanyl-D-alanine in the cytosol. glutamine synthetase (uaagmda) (EC 6.3.1.2), encoded by ECDEC8D_RS02400.
- Peptidoglycan polymer (n-1 subunits) + H+ + Undecaprenyl-diphospho-N-acetylmuramoyl-(N-acetylglucosamine)-L-ala-D-glu-meso-2,6-diaminopimeloyl-D-ala-D-ala -> Peptidoglycan polymer (n subunits) + CO2 + Undecaprenyl diphosphate in the cytosol. Peptidoglycan subunit synthesis, encoded by ECDEC8D_RS23865 or ECDEC8D_RS05025.
- H2O + Undecaprenyl diphosphate -> H+ + phosphate + Undecaprenyl phosphate in the cytosol. undecaprenyl-diphosphatase (EC 3.6.1.27), encoded by WP_000892317.1 or WP_001305111.1 or ECDEC8D_RS06920.
- UDP-N-acetyl-alpha-D-glucosamine(2-) + Undecaprenyl phosphate -> UMP + Undecaprenyl diphospho N-acetyl-glucosamine in the cytosol. UDP-N-acetylglucosamine:undecaprenylphosphate N-acetylglucosamine -1-phosphate transferase (EC 2.7.8.33), encoded by ECDEC8D_RS03405.
- UDP-N-acetylmuramoyl-L-alanyl-gamma-D-glutamyl-L-lysyl-D-alanyl-D-alanine + Undecaprenyl phosphate -> Undecaprenyl-diphospho-N-acetylmuramoyl-L-alanyl-gamma-D-glutamyl-L-lysyl-D-alanyl-D-alanine + UMP in the cytosol. phospho-N-acetylmuramoyl-pentapeptide-transferase (gamma-glutamate) (EC 2.7.8.13), encoded by ECDEC8D_RS24160 or WP_000964126.1.
- Undecaprenyl-diphospho-N-acetylmuramoyl-L-alanyl-gamma-D-glutamyl-L-lysyl-D-alanyl-D-alanine + UDP-N-acetyl-alpha-D-glucosamine(2-) -> H+ + Undecaprenyl-diphospho-N-acetylmuramoyl-(N-acetylglucosamine)-L-alanyl-gamma-D-glutamyl-L-lysyl-D-alanyl-D-alanine + UDP in the cytosol. UDP-N-acetylglucosamine-N-acetylmuramyl-(pentapeptide)pyrophosphoryl-undecaprenol N-acetylglucosamine transferase (EC 2.4.1.227), encoded by ECDEC8D_RS24145 or WP_000016559.1.
- ATP + Ammonium + Undecaprenyl-diphospho-N-acetylmuramoyl-(N-acetylglucosamine)-L-alanyl-gamma-D-glutamyl-L-lysyl-D-alanyl-D-alanine -> ADP + H+ + phosphate + Undecaprenyl-diphospho-N-acetylmuramoyl-(N-acetylglucosamine)-L-alanyl-D-isoglutaminyl-L-lysyl-D-alanyl-D-alanine in the cytosol. glutamine synthetase (uaaGgla) (EC 6.3.1.2), encoded by ECDEC8D_RS02400.
- Farnesyl diphosphate + 8 Isopentenyl diphosphate -> 8 Diphosphate + Undecaprenyl diphosphate in the cytosol. Undecaprenyl diphosphate synthase (EC 2.5.1.31), encoded by ECDEC8D_RS23745.
- 2-Octaprenyl-6-methoxy-1,4-benzoquinone + S-Adenosyl-L-methionine -> 2-Octaprenyl-3-methyl-6-methoxy-1,4-benzoquinone + S-Adenosyl-L-homocysteine + H+ in the cytosol. URFGTT (EC 2.1.1.-), encoded by 868173.3.4827_13.peg.

Genes: ECDEC8D_RS03405, ECDEC8D_RS07710, WP_000192748.1, WP_000964126.1, ECDEC8D_RS24160, ECDEC8D_RS10725, WP_000769961.1, WP_000372364.1, ECDEC8D_RS10730, ECDEC8D_RS17485, WP_000423729.1, ECDEC8D_RS05160, 868173.3.3409_5_4.peg, ECDEC8D_RS02400, WP_001272796.1, ECDEC8D_RS02050, ECDEC8D_RS06910, ECDEC8D_RS17930, ECDEC8D_RS23865, ECDEC8D_RS05025, 868173.3.4208_3.peg, ECDEC8D_RS03375, ECDEC8D_RS03370, ECDEC8D_RS24170, ECDEC8D_RS24145, WP_000016559.1, ECDEC8D_RS24155, ECDEC8D_RS24140, WP_000919226.1, WP_000044868.1, ECDEC8D_RS05530, WP_001016695.1, WP_000892317.1, WP_001305111.1, ECDEC8D_RS06920, ECDEC8D_RS23745, 868173.3.4827_13.peg